De Novo Triacylglycerol Biosynthesis TG(10:0/17:0/15:0) (SMP0026864, PW027739)

Organism: Homo sapiens
Category: Metabolic

Summary:
A triglyceride (TG, triacylglycerol, TAG, or triacylglyceride) is an ester derived from glycerol and three fatty acids. Triglycerides are the main constituents of body fat in humans and other animals, as well as vegetable fat. They are also present in the blood to enable the bidirectional transference of adipose fat and blood glucose from the liver, and are a major component of human skin oils. (Wikipedia) De novo biosynthesis of triglycerides is also known as the phosphatidic acid pathway, and it is mainly associated with the liver and adipose tissue. All membrane-localized enzymes are coloured dark green in the image. First, dihydroxyacetone phosphate (or glycerone phosphate) from glycolysis is used by the cytosolic enzyme glycerol-3-phosphate dehydrogenase [NAD(+)] to synthesize sn-glycerol 3-phosphate. Second, the mitochondrial outer membrane enzyme glycerol-3-phosphate acyltransferase esterifies an acyl-group to the sn-1 position of sn-glycerol 3-phosphate to form 1-acyl-sn-glycerol 3-phosphate (lysophosphatidic acid or LPA). The next three steps are localized to the endoplasmic reticulum membrane. The enzyme 1-acyl-sn-glycerol-3-phosphate acyltransferase converts LPA into phosphatidic acid (1,2-diacyl-sn-glycerol 3-phosphate) by esterifying an acyl-group to the sn-2 position of the glycerol backbone. Next, magnesium-dependent phosphatidate phosphatase catalyzes the conversion of phosphatidic acid into diacylglycerol. Last, the enzyme diacylglycerol O-acyltransferase synthesizes triacylglycerol from diacylglycerol and a fatty acyl-CoA.

Proteins:
Glycerol-3-phosphate acyltransferase 1, mitochondrial (GPAM, Q9HCL2); Glycerol-3-phosphate dehydrogenase [NAD(+)], cytoplasmic (GPD1, P21695); 1-acyl-sn-glycerol-3-phosphate acyltransferase alpha (AGPAT1, Q99943); Diacylglycerol O-acyltransferase 1 (DGAT1, O75907); Phosphatidate phosphatase LPIN1 (LPIN1, Q14693)

Metabolites:
Coenzyme A; DG(10:0/17:0/0:0); Decanoyl-CoA; Dihydroxyacetone phosphate; Glycerol 3-phosphate; Heptadecanoyl-CoA; Hydrogen Ion; LPA(10:0/0:0); NAD; NADH; PA(10:0/17:0); Pentadecanoyl-CoA; Phosphate; TG(10:0/17:0/15:0); Water

Reactions and transport:
1. NADH + Dihydroxyacetone phosphate + Hydrogen Ion => NAD + Glycerol 3-phosphate; enzyme: Glycerol-3-phosphate dehydrogenase [NAD(+)], cytoplasmic (GPD1)
2. Decanoyl-CoA + Glycerol 3-phosphate => Coenzyme A + LPA(10:0/0:0); enzyme: Glycerol-3-phosphate acyltransferase 1, mitochondrial (GPAM)
3. Heptadecanoyl-CoA + LPA(10:0/0:0) => Coenzyme A + PA(10:0/17:0); enzyme: 1-acyl-sn-glycerol-3-phosphate acyltransferase alpha (AGPAT1)
4. PA(10:0/17:0) + Water => DG(10:0/17:0/0:0) + Phosphate; enzyme: Phosphatidate phosphatase LPIN1 (LPIN1)
5. DG(10:0/17:0/0:0) + Pentadecanoyl-CoA => Coenzyme A + TG(10:0/17:0/15:0); enzyme: Diacylglycerol O-acyltransferase 1 (DGAT1)

Linked pathways:
Glycolysis via Dihydroxyacetone phosphate

References:
PMID 18238778, PMID 21873652, PMID 16214399, PMID 8944226, PMID 24549054, PMID 7772607, PMID 14702039, PMID 17974005